A KEGG organism pathway
Organism: Xanthomonas sp. CFBP 8445 (Prokaryotes > Bacteria > other Gammaproteobacteria > Xanthomonas)
Genes are placed on KEGG's reference pathway by orthology. The organism may not use every step.
Only part of this genome's gene assignments is listed here.

Reaction sequence 1 (genes listed for only part of it)
1. D-Fructose 6-phosphate => D-Glucosamine 6-phosphate. Reaction R00768.
2. D-Glucosamine 6-phosphate => alpha-D-Glucosamine 1-phosphate. Reaction R02060.
3. alpha-D-Glucosamine 1-phosphate => N-Acetyl-alpha-D-glucosamine 1-phosphate. Acetyl-CoA + alpha-D-Glucosamine 1-phosphate <=> CoA + N-Acetyl-alpha-D-glucosamine 1-phosphate (R05332, EC 2.3.1.157). Catalysed by bifunctional UDP-N-acetylglucosamine pyrophosphorylase / glucosamine-1-phosphate N-acetyltransferase: glmU (NUG21_17930).
4. N-Acetyl-alpha-D-glucosamine 1-phosphate => UDP-N-acetyl-alpha-D-glucosamine. UTP + N-Acetyl-alpha-D-glucosamine 1-phosphate <=> Diphosphate + UDP-N-acetyl-alpha-D-glucosamine (R00416, EC 2.7.7.23). Catalysed by bifunctional UDP-N-acetylglucosamine pyrophosphorylase / glucosamine-1-phosphate N-acetyltransferase: glmU.
5. UDP-N-acetyl-alpha-D-glucosamine => UDP-N-acetyl-3-(1-carboxyvinyl)-D-glucosamine. Phosphoenolpyruvate + UDP-N-acetyl-alpha-D-glucosamine <=> UDP-N-acetyl-3-(1-carboxyvinyl)-D-glucosamine + Orthophosphate (R00660, EC 2.5.1.7). Catalysed by UDP-N-acetylglucosamine 1-carboxyvinyltransferase: murA (NUG21_06970).
6. UDP-N-acetyl-3-(1-carboxyvinyl)-D-glucosamine => UDP-N-acetylmuramate. Reaction R03191 or R03192.

Further reactions
  dTDP-glucose => dTDP-4-oxo-6-deoxy-D-glucose. dTDP-glucose <=> dTDP-4-oxo-6-deoxy-D-glucose + H2O (R06513, EC 4.2.1.46). Catalysed by dTDP-glucose 4,6-dehydratase: rfbB (NUG21_17595).
  3-Deoxy-D-manno-octulosonate => CMP-3-deoxy-D-manno-octulosonate. CTP + 3-Deoxy-D-manno-octulosonate <=> Diphosphate + CMP-3-deoxy-D-manno-octulosonate (R03351, EC 2.7.7.38). Catalysed by 3-deoxy-manno-octulosonate cytidylyltransferase (CMP-KDO synthetase): kdsB (NUG21_12130).
  dTDP-4-dehydro-beta-L-rhamnose => dTDP-L-rhamnose. dTDP-L-rhamnose + NADP+ <=> dTDP-4-dehydro-beta-L-rhamnose + NADPH + H+ (R02777, EC 1.1.1.133). Catalysed by dTDP-4-dehydrorhamnose reductase: rfbD (NUG21_17580).
  D-Glucose 1-phosphate => UDP-glucose. UTP + D-Glucose 1-phosphate <=> Diphosphate + UDP-glucose (R00289, EC 2.7.7.9). Catalysed by UTP--glucose-1-phosphate uridylyltransferase: galU (NUG21_09525).
  alpha-D-Glucose 6-phosphate <=> D-Fructose 6-phosphate (R13199, EC 5.3.1.9). Catalysed by glucose-6-phosphate isomerase: pgi (NUG21_11310).

This pathway is Biosynthesis of nucleotide sugars - Xanthomonas sp. CFBP 8445.
KEGG pathway xab01250
Class: Pathway map

Modules complete in this genome
  CMP-KDO biosynthesis, ribulose-5P => CMP-KDO (M00063)
  UDP-Glc biosynthesis, Glc => UDP-Glc (M00549)
  UDP-GlcNAc biosynthesis, prokaryotes, Fru-6P => UDP-GlcNAc (M00909)
  UDP-MurNAc biosynthesis, Fru-6P => UDP-MurNAc (M00995)
